The Consensus Genome-Scale Metabolic Model of Yeast (hongzhonglu/digital_cell_course): Steroid biosynthesis
Organism: Saccharomyces cerevisiae S288C
43 reactions and 20 genes.

- oleoyl-CoA + episterol ⇌ coenzyme A + episteryl oleate in the endoplasmic reticulum membrane. acyl-CoA:sterol acyltransferase (oleoyl-CoA:episterol), ER membrane (EC 2.3.1.26), encoded by ARE1 [YCR048W]. PMID 10672016.
- oleoyl-CoA + ergosterol → coenzyme A + ergosteryl oleate in the endoplasmic reticulum membrane. acyl-CoA:sterol acyltransferase (oleoyl-CoA:ergosterol), ER membrane (EC 2.3.1.26), encoded by ARE1 [YCR048W] or ARE2 [YNR019W]. PMID 10672016. rxnDirection curated (PR #227)
- oleoyl-CoA + fecosterol ⇌ coenzyme A + fecosteryl oleate in the endoplasmic reticulum membrane. acyl-CoA:sterol acyltransferase (oleoyl-CoA:fecosterol), ER membrane (EC 2.3.1.26), encoded by ARE1 [YCR048W]. PMID 10672016.
- oleoyl-CoA + lanosterol → coenzyme A + lanosteryl oleate in the endoplasmic reticulum membrane. acyl-CoA:sterol acyltransferase (oleoyl-CoA:lanosterol), ER membrane (EC 2.3.1.26), encoded by ARE1 [YCR048W]. PMID 10672016. rxnDirection curated (PR #227)
- oleoyl-CoA + zymosterol ⇌ coenzyme A + zymosteryl oleate in the endoplasmic reticulum membrane. acyl-CoA:sterol acyltransferase (oleoyl-CoA:zymosterol), ER membrane (EC 2.3.1.26), encoded by ARE1 [YCR048W]. PMID 10672016.
- palmitoleoyl-CoA(4-) + episterol ⇌ coenzyme A + episteryl palmitoleate in the endoplasmic reticulum membrane. acyl-CoA:sterol acyltransferase (palmitoleoyl-CoA:episterol), ER membrane (EC 2.3.1.26), encoded by ARE1 [YCR048W]. PMID 10672016.
- palmitoleoyl-CoA(4-) + ergosterol ⇌ coenzyme A + ergosteryl palmitoleate in the endoplasmic reticulum membrane. acyl-CoA:sterol acyltransferase (palmitoleoyl-CoA:ergosterol), ER membrane (EC 2.3.1.26), encoded by ARE1 [YCR048W] or ARE2 [YNR019W]. PMID 10672016.
- palmitoleoyl-CoA(4-) + fecosterol ⇌ coenzyme A + fecosteryl palmitoleate in the endoplasmic reticulum membrane. acyl-CoA:sterol acyltransferase (palmitoleoyl-CoA:fecosterol), ER membrane (EC 2.3.1.26), encoded by ARE1 [YCR048W]. PMID 10672016.
- palmitoleoyl-CoA(4-) + lanosterol ⇌ coenzyme A + lanosteryl palmitoleate in the endoplasmic reticulum membrane. acyl-CoA:sterol acyltransferase (palmitoleoyl-CoA:lanosterol), ER membrane (EC 2.3.1.26), encoded by ARE1 [YCR048W]. PMID 10672016.
- palmitoleoyl-CoA(4-) + zymosterol ⇌ coenzyme A + zymosteryl palmitoleate in the endoplasmic reticulum membrane. acyl-CoA:sterol acyltransferase (palmitoleoyl-CoA:zymosterol), ER membrane (EC 2.3.1.26), encoded by ARE1 [YCR048W]. PMID 10672016.
- ergosta-5,7,22,24(28)-tetraen-3beta-ol + H+ + NADPH → ergosterol + NADP(+) in the endoplasmic reticulum. C-s24 sterol reductase (EC 1.3.1.71), encoded by ERG4 [YGL012W].
- (S)-2,3-epoxysqualene → lanosterol in the cytoplasm. lanosterol synthase (EC 5.4.99.7), encoded by ERG7 [YHR072W].
- 2 H+ + lanosterol + 3 NADPH + 3 oxygen → 4,4-dimethyl-5alpha-cholesta-8,14,24-trien-3beta-ol + formate + 4 H2O + 3 NADP(+) in the cytoplasm. cytochrome P450 lanosterol 14-alpha-demethylase (NADP) (EC 1.14.13.70, 1.6.2.4), encoded by ERG11 [YHR007C] and NCP1 [YHR042W]. PMID 10622712.
- 4,4-dimethyl-5alpha-cholesta-8,14,24-trien-3beta-ol + H+ + NADPH → 14-demethyllanosterol + NADP(+) in the cytoplasm. C-14 sterol reductase (EC 1.3.1.70), encoded by ERG24 [YNL280C].
- 14-demethyllanosterol [cytoplasm] + 5 H+ [cytoplasm] + 3 oxygen [cytoplasm] + 6 Ferrocytochrome b5 [endoplasmic reticulum membrane] → 4beta-methylzymosterol-4alpha-carboxylic acid [cytoplasm] + 4 H2O [cytoplasm] + 6 Ferricytochrome b5 [endoplasmic reticulum membrane]. C-4 sterol methyl oxidase (4,4-dimethylzymosterol) (EC 1.14.13.72), encoded by ERG25 [YGR060W]. model.S(601,217) curated (PR #222)
- 4beta-methylzymosterol-4alpha-carboxylic acid + NAD → 3-dehydro-4-methylzymosterol + carbon dioxide + NADH in the cytoplasm. C-3 sterol dehydrogenase (4-methylzymosterol) (EC 1.1.1.170), encoded by ERG26 [YGL001C]. model.S(601,211) curated (PR #222)
- 3-dehydro-4-methylzymosterol + H+ + NADPH → 4alpha-methylzymosterol + NADP(+) in the cytoplasm. C-3 sterol keto reductase (4-methylzymosterol) (EC 1.1.1.270), encoded by ERG27 [YLR100W].
- 4alpha-methylzymosterol + H+ + NADPH + oxygen → H2O + NADP(+) + zymosterol intermediate 1a in the cytoplasm. C-4 methyl sterol oxidase (EC 1.14.13.72), encoded by ERG25 [YGR060W].
- NADP(+) + zymosterol intermediate 1c → carbon dioxide + NADPH + zymosterol intermediate 2 in the cytoplasm. C-3 sterol dehydrogenase (EC 1.1.1.170), encoded by ERG26 [YGL001C]. PMID 22194828. model.S(601,210) curated (PR #222)
- H+ + NADPH + zymosterol intermediate 2 → NADP(+) + zymosterol in the cytoplasm. C-3 sterol keto reductase (zymosterol) (EC 1.1.1.270), encoded by ERG27 [YLR100W].
- S-adenosyl-L-methionine + zymosterol → fecosterol + H+ + S-adenosyl-L-homocysteine in the cytoplasm. S-adenosyl-methionine delta-24-sterol-c-methyltransferase (EC 2.1.1.41), encoded by ERG6 [YML008C].
- fecosterol → episterol in the cytoplasm. C-8 sterol isomerase (EC 5.-.-.-), encoded by ERG2 [YMR202W].
- episterol + H+ + NADPH + oxygen → ergosta-5,7,24(28)-trien-3beta-ol + 2 H2O + NADP(+) in the cytoplasm. C-5 sterol desaturase (EC 1.14.19.20), encoded by ERG3 [YLR056W].
- ergosta-5,7,24(28)-trien-3beta-ol + H+ + NADPH + oxygen → ergosta-5,7,22,24(28)-tetraen-3beta-ol + 2 H2O + NADP(+) in the cytoplasm. C-22 sterol desaturase (NADP) (EC 1.14.19.41), encoded by ERG5 [YMR015C].
- oxygen + S-adenosyl-L-methionine + zymosterol → ergosta-5,7,22,24(28)-tetraen-3beta-ol + H+ + 2 H2O + S-adenosyl-L-homocysteine in the cytoplasm. cholestenol delta-isomerase, lumped reaction, no gene assigned.
- H+ + NADPH + oxygen + zymosterol intermediate 1a → 2 H2O + NADP(+) + zymosterol intermediate 1b in the cytoplasm. C-4 methyl sterol oxidase (EC 1.14.13.72), encoded by ERG25 [YGR060W].
- NADPH + oxygen + zymosterol intermediate 1b → H2O + NADP(+) + zymosterol intermediate 1c in the cytoplasm. C-4 methyl sterol oxidase (EC 1.14.13.72), encoded by ERG25 [YGR060W]. PMID 22194828. model.S(601,216) curated (PR #222)
- H+ + NADH + oxygen + squalene → (S)-2,3-epoxysqualene + H2O + NAD in the endoplasmic reticulum. squalene epoxidase (NAD) (EC 1.14.14.17), encoded by ERG1 [YGR175C]. PMID 10622712.
- H+ + NADPH + oxygen + squalene → (S)-2,3-epoxysqualene + H2O + NADP(+) in the endoplasmic reticulum. squalene epoxidase (NADP) (EC 1.14.14.17), encoded by ERG1 [YGR175C]. PMID 10622712.
- 2 farnesyl diphosphate + H+ + NADPH → 2 diphosphate + NADP(+) + squalene in the cytoplasm. squalene synthase (EC 2.5.1.21), encoded by ERG9 [YHR190W].
- ergosterol + UDP-D-glucose → ergosterol 3-beta-D-glucoside + H+ + UDP in the cytoplasm. UDP-glucose:ergosterol glucosyltransferase (EC 2.4.1.173), encoded by ATG26 [YLR189C]. PMID 10224056.
- ergosteryl palmitoleate + H2O → ergosterol + H+ + palmitoleate in the lipid particle. ergosteryl ester hydrolase (16:1), lipid particle (EC 3.1.1.13), encoded by TGL1 [YKL140W] or YEH1 [YLL012W]. PMID 16835446, 14640980.
- H2O + ergosteryl oleate → ergosterol + H+ + oleate in the lipid particle. ergosteryl ester hydrolase (18:1), lipid particle (EC 3.1.1.13), encoded by TGL1 [YKL140W] or YEH1 [YLL012W]. PMID 16835446, 14640980.
- H2O + episteryl palmitoleate → H+ + palmitoleate + episterol in the lipid particle. episteryl ester hydrolase (16:1), lipid particle (EC 3.1.1.13), encoded by YEH1 [YLL012W]. PMID 16835446.
- H2O + episteryl oleate → H+ + oleate + episterol in the lipid particle. episteryl ester hydrolase (18:1), lipid particle (EC 3.1.1.13), encoded by YEH1 [YLL012W]. PMID 16835446.
- H2O + fecosteryl palmitoleate → fecosterol + H+ + palmitoleate in the lipid particle. fecosteryl ester hydrolase (16:1), lipid particle (EC 3.1.1.13), encoded by YEH1 [YLL012W]. PMID 16835446.
- H2O + fecosteryl oleate → fecosterol + H+ + oleate in the lipid particle. fecosteryl ester hydrolase (18:1), lipid particle (EC 3.1.1.13), encoded by YEH1 [YLL012W]. PMID 16835446.
- H2O + lanosteryl palmitoleate → H+ + palmitoleate + lanosterol in the lipid particle. lanosteryl ester hydrolase (16:1), lipid particle (EC 3.1.1.13), encoded by YEH1 [YLL012W]. PMID 16835446.
- H2O + lanosteryl oleate → H+ + oleate + lanosterol in the lipid particle. lanosteryl ester hydrolase (18:1), lipid particle (EC 3.1.1.13), encoded by YEH1 [YLL012W]. PMID 16835446.
- H2O + zymosteryl palmitoleate → H+ + zymosterol + palmitoleate in the lipid particle. zymosteryl ester hydrolase (16:1), lipid particle (EC 3.1.1.13), encoded by YEH1 [YLL012W]. PMID 16835446.
- H2O + zymosteryl oleate → H+ + zymosterol + oleate in the lipid particle. zymosteryl ester hydrolase (18:1), lipid particle (EC 3.1.1.13), encoded by YEH1 [YLL012W]. PMID 16835446.
- H2O + zymosteryl palmitoleate → H+ + zymosterol + palmitoleate in the cell envelope. zymosteryl ester hydrolase (16:1), cell envelope (EC 3.1.1.13), encoded by YEH2 [YLR020C]. PMID 15632184.
- H2O + zymosteryl oleate → H+ + zymosterol + oleate in the cell envelope. zymosteryl ester hydrolase (18:1), cell envelope (EC 3.1.1.13), encoded by YEH2 [YLR020C]. PMID 15632184.